E_rectale_ATCC33656 (cumbof/muODE): adenosine ribonucleotides de novo biosynthesis
Organism: an organism or community that the file does not name
5 reactions and 4 genes.

- H+ + ATP + AMP <-> 2 ADP in the cytosol. ATP:AMP phosphotransferase (EC 2.7.4.3), encoded by NC_012781_1_380.
- GTP + L-Aspartate + IMP -> Phosphate + 2 H+ + GDP + Adenylosuccinate in the cytosol. IMP:L-aspartate ligase (GDP-forming) (EC 6.3.4.4), encoded by NC_012781_1_2013 or NC_012781_1_942.
- Adenylosuccinate <-> AMP + Fumarate in the cytosol. N6-(1,2-dicarboxyethyl)AMP AMP-lyase (fumarate-forming) (EC 4.3.2.2), encoded by NC_012781_1_1336.
- SAICAR <-> H+ + Fumarate + AICAR in the cytosol. 1-(5'-Phosphoribosyl)-5-amino-4-(N-succinocarboxamide)-imidazole AMP-lyase (EC 4.3.2.2), encoded by NC_012781_1_1336.
- H+ + ATP + dAMP <-> ADP + dADP in the cytosol. ATP:dAMP phosphotransferase (EC 2.7.4.3), encoded by NC_012781_1_380.

Genes: NC_012781_1_380, NC_012781_1_1336, NC_012781_1_2013, NC_012781_1_942